Path2Models BMID000000140682: Lysine biosynthesis
Organism: Zygosaccharomyces rouxii (strain ATCC 2623 / CBS 732 / NBRC 1130 / NCYC 568 / NRRL Y-229)
14 reactions and 13 genes.
The model assigns no subsystems; reactions are grouped by the KEGG pathway of their KEGG reaction, so a group may be only a fragment of its pathway. Arrows are two-way because the pipeline did not curate directions.

reaction | equation | compartment | EC | gene rule | PMID
MNXR861_i: ATP:L-aspartate 4-phosphotransferase | ATP + L-aspartate(1-) <-> 4-phosphonato-L-aspartic acid(2-) + ADP | intracellular | 2.7.2.4 | ZYRO0D16632g | -
MNXR832_i: L-Aspartate-4-semialdehyde:NADP+ oxidoreductase (phosphorylating) | H(+) + 4-phosphonato-L-aspartic acid(2-) + NADPH <-> L-aspartate 4-semialdehyde + NADP(+) + phosphate | intracellular | 1.2.1.11 | ZYRO0F13750g | -
MNXR3044_i: L-Homoserine:NAD+ oxidoreductase | H(+) + NADH(2-) + L-aspartate 4-semialdehyde <-> L-homoserine zwitterion + NAD(+) | intracellular | 1.1.1.3 | ZYRO0B08756g | -
MNXR3045_i: L-homoserine:NADP+ oxidoreductase | H(+) + L-aspartate 4-semialdehyde + NADPH <-> L-homoserine zwitterion + NADP(+) | intracellular | 1.1.1.3 | ZYRO0B08756g | -
MNXR32358_i: N6-(L-1,3-Dicarboxypropyl)-L-lysine:NADP+ oxidoreductase | H2O + L-saccharopine + NADP(+) <-> H(+) + allysine zwitterion + NADPH + L-glutamate | intracellular | 1.5.1.10, 1.5.1.9 | ZYRO0D17578g | -
MNXR48677_i: L-2-Aminoadipate-6-semialdehyde:NAD(P)+ 6-oxidoreductase | H(+) + alpha-Aminoadipoyl-S-acyl enzyme + NADPH <-> allysine zwitterion + NADP(+) + Holo-Lys2 | intracellular | 1.2.1.31 | ZYRO0C16566g | -
MNXR59725_i: L-2-Aminoadipate-6-semialdehyde:NAD(P)+ 6-oxidoreductase | L-Aminoadipate_adenylate + Holo-Lys2 <-> H(+) + AMP + alpha-Aminoadipoyl-S-acyl enzyme | intracellular | 1.2.1.31 | ZYRO0C16566g | -
MNXR30562_i: L-2-aminoadipate:2-oxoglutarate aminotransferase | 2-oxoglutarate + L-2-aminoadipate <-> 2-oxoadipate(2-) + L-glutamate | intracellular | 2.6.1.39 | ZYRO0C06028g | -
MNXR8389_i: (1R,2S)-1-hydroxybutane-1,2,4-tricarboxylate:NAD+ oxidoreductase (decarboxylating) | NAD(+) + (1R,2S)-homoisocitrate <-> NADH(2-) + CO(2) + 2-oxoadipate(2-) | intracellular | 1.1.1.286, 1.1.1.87 | ZYRO0A01914g | -
MNXR4761_i: N6-(L-1,3-Dicarboxypropyl)-L-lysine:NAD+ oxidoreductase (L-lysine-forming) | H2O + L-saccharopine + NAD(+) <-> H(+) + NADH(2-) + 2-oxoglutarate + L-lysinium(1+) | intracellular | 1.5.1.7 | ZYRO0D00594g | -
MNXR2925_i: acetyl-CoA:2-oxoglutarate C-acetyltransferase (thioester-hydrolysing, carboxymethyl forming) | H2O + 2-oxoglutarate + acetyl-CoA(4-) <-> H(+) + (2R)-homocitrate + CoA | intracellular | 2.3.3.14, 4.1.3.21 | ZYRO0A13222g or ZYRO0C09416g | -
MNXR3441_i: 2-Hydroxybutane-1,2,4-tricarboxylate hydro-lyase | H2O + but-1-ene-1,2,4-tricarboxylate <-> (2R)-homocitrate | intracellular | 4.2.1.114, 4.2.1.36, 4.2.1.79 | ZYRO0C17974g or ZYRO0G22154g | -
MNXR59445_i: L-2-aminoadipate-6-semialdehyde:NAD(P)+ 6-oxidoreductase | H(+) + L-2-aminoadipate + ATP <-> diphosphate(3-) + L-Aminoadipate_adenylate | intracellular | 1.2.1.31 | ZYRO0C16566g | -
MNXR2911_i: Homoisocitrate hydro-lyase | H2O + but-1-ene-1,2,4-tricarboxylate <-> (1R,2S)-homoisocitrate | intracellular | 4.2.1.114, 4.2.1.36 | ZYRO0A10076g | -

Genes: ZYRO0D16632g, ZYRO0F13750g, ZYRO0B08756g, ZYRO0D00594g, ZYRO0D17578g, ZYRO0C16566g, ZYRO0A01914g, ZYRO0A10076g, ZYRO0A13222g, ZYRO0C09416g, ZYRO0C06028g, ZYRO0C17974g, ZYRO0G22154g